Lachnospiraceae_bacterium_JC7_SEED_model (LuisSoares/MMinte): genome-scale metabolic model of Lachnospiraceae bacterium JC7
File 1165092.3.sbml in the GitHub repository LuisSoares/MMinte.

The model has 1305 reactions, 1443 metabolites and 958 genes. Metabolites by compartment: cytosol_0 1247, extracellular_0 196.
The model file names no subsystems; reactions are grouped by the subsystem or pathway that their identifiers have in BiGG, VMH, KEGG or MetaCyc, so a group may be only a fragment of its pathway.

Subsystems (reactions, genes):
- Reactions with no subsystem: 390, 326
- Transport: 108, 139
- Exchange and demand reactions: 101, 0
- Pyrimidine metabolism: 53, 75
- Purine metabolism: 51, 59
- Porphyrin and chlorophyll metabolism: 29, 19
- Arginine and proline metabolism: 23, 32
- Cysteine and methionine metabolism: 20, 26
- Glycolysis / Gluconeogenesis: 20, 44
- Phenylalanine, tyrosine and tryptophan biosynthesis: 19, 31
- Glycine, serine and threonine metabolism: 18, 39
- Fatty acid biosynthesis: 18, 14
- Pentose and glucuronate interconversions: 16, 28
- Starch and sucrose metabolism: 14, 23
- Histidine metabolism: 14, 22
- Pentose phosphate pathway: 14, 33
- Alanine, aspartate and glutamate metabolism: 14, 27
- Terpenoid backbone biosynthesis: 13, 15
- Nicotinate and nicotinamide metabolism: 13, 12
- Pantothenate and CoA biosynthesis: 12, 20
- Valine, leucine and isoleucine biosynthesis: 12, 19
- Galactose metabolism: 12, 23
- One carbon pool by folate: 11, 10
- Pyruvate metabolism: 11, 19
- Ubiquinone and other terpenoid-quinone biosynthesis: 11, 4
- Amino sugar and nucleotide sugar metabolism: 10, 25
- Folate biosynthesis: 9, 4
- Propanoate metabolism: 9, 15
- Glycerophospholipid metabolism: 9, 13
- Vitamin B6 metabolism: 9, 7
- Lysine biosynthesis: 9, 8
- Riboflavin metabolism: 8, 5
- Glyoxylate and dicarboxylate metabolism: 8, 12
- Naphthalene degradation: 8, 8
- Sphingolipid metabolism: 7, 5
- Peptidoglycan biosynthesis: 7, 6
- Fructose and mannose metabolism: 7, 13
- Thiamine metabolism: 7, 7
- Lysine degradation: 6, 6
- Ascorbate and aldarate metabolism: 6, 9
- Anthocyanin biosynthesis: 6, 1
- Streptomycin biosynthesis: 5, 10
- Glutathione metabolism: 5, 8
- Citrate cycle (TCA cycle): 5, 6
- Methane metabolism: 4, 11
- Primary bile acid biosynthesis: 4, 4
- Taurine and hypotaurine metabolism: 4, 9
- Glycerolipid metabolism: 4, 9
- Phenylalanine metabolism: 4, 4
- Atrazine degradation: 4, 4
- Retinol metabolism: 4, 7
- D-Glutamine and D-glutamate metabolism: 4, 11
- Limonene and pinene degradation: 3, 3
- Geraniol degradation: 3, 2
- Carbon fixation in photosynthetic organisms: 3, 4
- Valine, leucine and isoleucine degradation: 3, 1
- Tyrosine metabolism: 3, 7
- Polycyclic aromatic hydrocarbon degradation: 3, 3
- Tryptophan metabolism: 3, 3
- Drug metabolism - cytochrome P450: 3, 5
- beta-Alanine metabolism: 3, 4
- Inositol phosphate metabolism: 3, 6
- Biosynthesis of siderophore group nonribosomal peptides: 2, 3
- D-Arginine and D-ornithine metabolism: 2, 1
- Isoquinoline alkaloid biosynthesis: 2, 1
- Benzoate degradation: 2, 1
- Arachidonic acid metabolism: 2, 2
- Ether lipid metabolism: 2, 2
- Cyanoamino acid metabolism: 2, 8
- Aminobenzoate degradation: 2, 3
- superpathway of chorismate metabolism: 2, 1
- Chloroalkane and chloroalkene degradation: 2, 5
- Nitrogen metabolism: 2, 4
- Butanoate metabolism: 2, 5
- D-Alanine metabolism: 2, 4
- Xylene degradation: 2, 1
- Carotenoid biosynthesis: 2, 2
- Glycosphingolipid biosynthesis - ganglio series: 2, 2
- Drug metabolism - other enzymes: 2, 4
- methylglyoxal degradation VI: 1, 2
- Flavone and flavonol biosynthesis: 1, 1
- S-adenosyl-L-methionine cycle I: 1, 1
- superpathway of purines degradation in plants: 1, 3
- homospermidine biosynthesis: 1, 1
- superpathway of (Kdo)2-lipid A biosynthesis: 1, 1
- Ethylbenzene degradation: 1, 1
- (aminomethyl)phosphonate degradation: 1, 1
- Tropane, piperidine and pyridine alkaloid biosynthesis: 1, 1
- Phosphonate and phosphinate metabolism: 1, 1
- L-proline biosynthesis IV: 1, 1
- 2-deoxy-D-glucose 6-phosphate degradation: 1, 1
- L-lysine biosynthesis I: 1, 1
- fructan biosynthesis: 1, 1
- citrate lyase activation: 1, 2
- Clavulanic acid biosynthesis: 1, 2
- (S)-reticuline biosynthesis I: 1, 1
- succinoglycan biosynthesis: 1, 2
- DDT degradation: 1, 1
- bile acid 7alpha-dehydroxylation: 1, 1
- rubber biosynthesis: 1, 2
- Biotin metabolism: 1, 2
- sophoraflavanone G biosynthesis: 1, 1
- galactitol degradation: 1, 1
- glycerol degradation V: 1, 2
- Fatty Acid Degradation: 1, 5
- superpathway of phospholipid biosynthesis II (plants): 1, 4
- ATP biosynthesis: 1, 4
- Dioxin degradation: 1, 1
- Lipopolysaccharide biosynthesis: 1, 1
- 4-hydroxyphenylacetate degradation: 1, 1
- dibenzothiophene desulfurization: 1, 1
- lactose degradation II: 1, 1
- ophiobolin F biosynthesis: 1, 1
- aerobic respiration I (cytochrome c): 1, 12
- Selenocompound metabolism: 1, 2
- Metabolism of xenobiotics by cytochrome P450: 1, 5
- propene degradation: 1, 2
- L-methionine salvage from L-homocysteine: 1, 1
- L-lysine biosynthesis V: 1, 2
- Sesquiterpenoid and triterpenoid biosynthesis: 1, 2
- Carbon fixation pathways in prokaryotes: 1, 12
- arsenic detoxification (mammals): 1, 1
- Penicillin and cephalosporin biosynthesis: 1, 1
- sedoheptulose bisphosphate bypass: 1, 7
- Monoterpenoid biosynthesis: 1, 2
- 2'-deoxymugineic acid phytosiderophore biosynthesis: 1, 1
- trehalose biosynthesis I: 1, 0
- L-isoleucine degradation I: 1, 0
- poly(ribitol phosphate) wall teichoic acid biosynthesis I (B. subtilis): 1, 0
- enterobacterial common antigen biosynthesis: 1, 0
- L-leucine degradation I: 1, 0

Biomass reaction GramPositiveBiomass auto biomass: 0.00180606 Stearoyllipoteichoic acid (n=24), linked, N-acetyl-D-glucosamine + RNA transcription + 0.00180606 Isoheptadecanoyllipoteichoic acid (n=24), linked, D-alanine substituted + 0.00793966 Fe2+ + 0.00180606 Bactoprenyl diphosphate + 0.00793966 Mn2+ + 0.00180606 tcam + 0.00793966 FAD + 0.056954 L-Cysteine + 0.00858713 Phosphatidylglycerol dioctadecanoyl + 0.193398 L-Arginine + 0.00180606 Peptidoglycan polymer (n subunits) + 0.00180606 glycerol teichoic acid (n=45), linked, glucose substituted + 0.323695 L-Lysine + 0.0424026 GTP + 0.00858713 Diisoheptadecanoylphosphatidylglycerol + 0.00793966 2-Demethylmenaquinone 8 + Protein biosynthesis + 0.270429 L-Isoleucine + 0.00793966 Pyridoxal phosphate + 0.00793966 K+ + 0.00793966 Heme + 0.00793966 10-Formyltetrahydrofolate + 0.0282247 UTP + 0.148326 L-Asparagine + 0.00793966 Cu2+ + 0.00793966 ACP + 0.00180606 glycerol teichoic acid (n=45), linked, D-ala substituted + 0.00793966 Sulfate + 0.00180606 Stearoyllipoteichoic acid (n=24), linked, D-alanine substituted + 0.00858713 Dianteisoheptadecanoylphosphatidylethanolamine + 0.00858713 phosphatidylethanolamine dioctadecanoyl + 0.11104 L-Tyrosine + 0.00793966 fe3 + 0.00858713 Diisoheptadecanoylphosphatidylethanolamine + 0.0116638 dGTP + 0.00180606 Anteisoheptadecanoyllipoteichoic acid (n=24), linked, N-acetyl-D-glucosamine + 0.00793966 GSH + 0.00793966 TPP + 0.00793966 NAD + 0.00180606 Isoheptadecanoyllipoteichoic acid (n=24), linked, glucose substituted + 0.00858713 Isoheptadecanoylcardiolipin (B. subtilis) + 0.216753 L-Serine + 0.00793966 S-Adenosyl-L-methionine + 0.00793966 Riboflavin + 0.186842 L-Threonine + 0.00793966 Calomide + 0.00180606 Anteisoheptadecanoyllipoteichoic acid (n=24), linked, D-alanine substituted + 0.00793966 Ca2+ + 0.00793966 NADP + 0.00180606 Anteisoheptadecanoyllipoteichoic acid (n=24), linked, glucose substituted + 0.267561 L-Alanine + 0.148326 L-Aspartate + 0.00793966 Zn2+ + 0.00793966 Ubiquinone-8 + 0.0261242 CTP + 0.409331 Glycine + 0.261005 L-Glutamine + 0.176189 L-Phenylalanine + 41.257 H+ + 0.261005 L-Glutamate + 0.307716 L-Valine + 0.00180606 Stearoyllipoteichoic acid (n=24), linked, glucose substituted + 0.00858713 Dianteisoheptadecanoylphosphatidylglycerol + 0.00793966 Tetrahydrofolate + 0.00180606 glycerol teichoic acid (n=45), linked, unsubstituted + 0.00793966 Siroheme + 0.00180606 Stearoyllipoteichoic acid (n=24), linked, unsubstituted + DNA replication + 0.00793966 CoA + 0.00180606 Anteisoheptadecanoyllipoteichoic acid (n=24), linked, unsubstituted + 0.00793966 Putrescine + 0.00793966 Cl- + 0.0819482 L-Histidine + 0.00858713 Anteisoheptadecanoylcardiolipin (B. subtilis) + 0.34746 L-Leucine + 0.00793966 Spermidine + 0.0152114 TTP + 0.0116638 dCTP + 41.2914 ATP + 0.0152114 dATP + 0.00793966 Co2+ + 0.0544956 L-Tryptophan + 0.00793966 Mg + 0.00180606 Isoheptadecanoyllipoteichoic acid (n=24), linked, N-acetyl-D-glucosamine + 0.161028 L-Proline + 0.00793966 5-Methyltetrahydrofolate + 0.00180606 Isoheptadecanoyllipoteichoic acid (n=24), linked, unsubstituted + 0.113498 L-Methionine + 0.00858713 Stearoylcardiolipin (B. subtilis) + 0.00793966 Menaquinone 8 => 0.00793966 apo-ACP + 45.354 H2O + 0.00793966 Cobinamide + 0.00722423 Peptidoglycan polymer (n-1 subunits) + Biomass + 41.2491 Phosphate + 0.00793966 Dimethylbenzimidazole + 41.257 ADP + 0.184897 PPi